DF (cumbof/muODE), a genome-scale metabolic model of an organism or community that the file does not name: subsystems with one or two reactions (part 2 of 2)

1. D-Mannose 6-phosphate 1,6-phosphomutase, EC 5.4.2.8
   D-mannose-6-phosphate <-> D-Mannose1-phosphate  (cytosol)
   Genes: CP102279_1_2653
Subsystem: beta-1,4-D-mannosyl-N-acetyl-D-glucosamine degradation

1. Phosphoenolpyruvate:D-erythrose-4-phosphate C-(1-carboxyvinyl)transferase (phosphate hydrolysing, 2-carboxy-2-oxoethyl-forming), EC 2.5.1.54
   H2O + Phosphoenolpyruvate + D-Erythrose4-phosphate -> Phosphate + DAHP  (cytosol)
   Genes: CP102279_1_2159 or CP102279_1_94
2. 2-Dehydro-3-deoxy-D-arabino-heptonate 7-phosphate phosphate-lyase (cyclyzing), EC 4.2.3.4
   DAHP -> Phosphate + 5-Dehydroquinate  (cytosol)
   Genes: CP102279_1_93
Subsystem: 3-dehydroquinate biosynthesis I

1. Propanoyl-CoA:carbon-dioxide ligase (ADP-forming), EC 6.4.1.3
   ATP + H2CO3 + Propionyl-CoA -> Phosphate + H+ + ADP + D-methylmalonyl-CoA  (cytosol)
   Genes: CP102279_1_1374
2. butanoyl-CoA:carbon-dioxide ligase (ADP-forming), EC 6.4.1.3
   4 H+ + ATP + H2CO3 + Butyryl-CoA -> Phosphate + ADP + Ethylmalonyl-CoA  (cytosol)
   Genes: CP102279_1_1374
Subsystem: propanoyl CoA degradation I

1. L-quinate:NAD+ 3-oxidoreductase, EC 1.1.1.282
   NAD + Quinate <-> H+ + NADH + 5-Dehydroquinate  (cytosol)
   Genes: CP102279_1_1773
Subsystem: shikimate degradation II

1. CTP:choline-phosphate cytidylyltransferase, EC 2.7.7.15
   CTP + Phosphocholine <-> PPi + CDPcholine  (cytosol)
   Genes: CP102279_1_1079
2. CTP:choline-phosphate cytidylyltransferase, EC 2.7.7.15
   CTP + 2-Trimethylaminoethylphosphonate <-> PPi + CMP-2-trimethylaminoethylphosphonate  (cytosol)
   Genes: CP102279_1_1079
Subsystem: choline biosynthesis III

1. ATP:L-xylulose 1-phosphotransferase, EC 2.7.1.5
   ATP + L-Lyxulose -> H+ + ADP + L-Xylulose 1-phosphate  (cytosol)
   Genes: CP102279_1_116
2. ATP:L-rhamnulose 1-phosphotransferase, EC 2.7.1.5
   ATP + L-Rhamnulose -> H+ + ADP + L-Rhamnulose 1-phosphate  (cytosol)
   Genes: CP102279_1_116
Subsystem: L-rhamnose degradation I

1. 4-Guanidinobutanoate amidinohydrolase, EC 3.5.3.7
   H2O + 4-Guanidinobutanoate -> Urea + GABA  (cytosol)
Subsystem: L-arginine degradation XI

1. trans,trans-Farnesyl-diphosphate:isopentenyl-diphosphate farnesyltranstransferase, EC 2.5.1.29
   Isopentenyldiphosphate + Farnesyldiphosphate -> PPi + H+ + Geranylgeranyl diphosphate  (cytosol)
   Genes: CP102279_1_1626
Subsystem: geranylgeranyl diphosphate biosynthesis

1. ATP:D-fructose-1-phosphate 6-phosphotransferase, EC 2.7.1.56
   ATP + D-fructose-1-phosphate -> H+ + ADP + D-fructose-1,6-bisphosphate  (cytosol)
   Genes: CP102279_1_1906
2. ATP:D-tagatose-6-phosphate 1-phosphotransferase, EC 2.7.1.11
   ATP + D-Tagatose 6-phosphate -> H+ + ADP + D-Tagatose 1,6-biphosphate  (cytosol)
   Genes: CP102279_1_2571 or CP102279_1_2752
Subsystem: fructose degradation

1. 5,10-Methylenetetrahydrofolate:dUMP C-methyltransferase, EC 2.1.1.45
   5-10-Methylenetetrahydrofolate + dUMP -> Dihydrofolate + dTMP  (cytosol)
   Genes: CP102279_1_1209
2. TMDSf, EC 2.1.1.45
   5-10-Methylenetetrahydrofolate + dUMP + FMNH2 <-> H+ + FMN + Tetrahydrofolate + dTMP  (cytosol)
   Genes: CP102279_1_1209
Subsystem: pyrimidine deoxyribonucleosides salvage

1. Ferulate:CoA ligase (AMP-forming), EC 6.2.1.34
   ATP + CoA + Ferulate -> PPi + H+ + AMP + Feruloyl-CoA  (cytosol)
   Genes: CP102279_1_1815
Subsystem: ferulate degradation

1. Ferulate:CoA ligase (AMP-forming), EC 6.2.1.34
   ATP + CoA + Ferulate -> PPi + H+ + AMP + Feruloyl-CoA  (cytosol)
   Genes: CP102279_1_1815
Subsystem: 4-coumarate degradation (anaerobic)

1. Ferulate:CoA ligase (AMP-forming), EC 6.2.1.34
   ATP + CoA + Ferulate -> PPi + H+ + AMP + Feruloyl-CoA  (cytosol)
   Genes: CP102279_1_1815
Subsystem: coumarins biosynthesis (engineered)

1. Ferulate:CoA ligase (AMP-forming), EC 6.2.1.34
   ATP + CoA + Ferulate -> PPi + H+ + AMP + Feruloyl-CoA  (cytosol)
   Genes: CP102279_1_1815
Subsystem: 4-coumarate degradation (aerobic)

1. Ferulate:CoA ligase (AMP-forming), EC 6.2.1.34
   ATP + CoA + Ferulate -> PPi + H+ + AMP + Feruloyl-CoA  (cytosol)
   Genes: CP102279_1_1815
Subsystem: trans-caffeate degradation (aerobic)

1. ATP:L-fuculose 1-phosphotransferase, EC 2.7.1.51
   ATP + L-Fuculose -> H+ + ADP + L-Fuculose1-phosphate  (cytosol)
   Genes: CP102279_1_116 or CP102279_1_401
2. L-Fuculose-1-phosphate lactaldehyde-lyase, EC 4.1.2.17
   L-Fuculose1-phosphate <-> Glycerone-phosphate + L-Lactaldehyde  (cytosol)
   Genes: CP102279_1_120
Subsystem: D-arabinose degradation I

1. ATP:L-fuculose 1-phosphotransferase, EC 2.7.1.51
   ATP + L-Fuculose -> H+ + ADP + L-Fuculose1-phosphate  (cytosol)
   Genes: CP102279_1_116 or CP102279_1_401
2. L-Fuculose-1-phosphate lactaldehyde-lyase, EC 4.1.2.17
   L-Fuculose1-phosphate <-> Glycerone-phosphate + L-Lactaldehyde  (cytosol)
   Genes: CP102279_1_120
Subsystem: fucose degradation

1. L-Fuculose-1-phosphate lactaldehyde-lyase, EC 4.1.2.17
   L-Fuculose1-phosphate <-> Glycerone-phosphate + L-Lactaldehyde  (cytosol)
   Genes: CP102279_1_120
Subsystem: lactate biosynthesis (archaea)

1. 5-Aminopentanoate:2-oxoglutarate aminotransferase, EC 2.6.1.48
   2-Oxoglutarate + 5-Aminopentanoate <-> L-Glutamate + 5-Oxopentanoate  (cytosol)
   Genes: CP102279_1_2193
Subsystem: L-lysine degradation IV

1. dTTP:alpha-D-glucose-1-phosphate thymidylyltransferase, EC 2.7.7.24
   Glucose-1-phosphate + TTP <-> PPi + dTDPglucose  (cytosol)
   Genes: CP102279_1_1102
2. dTDPglucose 4,6-hydro-lyase, EC 4.2.1.46
   dTDPglucose -> H2O + dTDP-4-oxo-6-deoxy-D-glucose  (cytosol)
   Genes: CP102279_1_1103
Subsystem: dTDP-D-forosamine biosynthesis

1. dTTP:alpha-D-glucose-1-phosphate thymidylyltransferase, EC 2.7.7.24
   Glucose-1-phosphate + TTP <-> PPi + dTDPglucose  (cytosol)
   Genes: CP102279_1_1102
2. dTDPglucose 4,6-hydro-lyase, EC 4.2.1.46
   dTDPglucose -> H2O + dTDP-4-oxo-6-deoxy-D-glucose  (cytosol)
   Genes: CP102279_1_1103
Subsystem: dTDP-D-desosamine biosynthesis

1. dTTP:alpha-D-glucose-1-phosphate thymidylyltransferase, EC 2.7.7.24
   Glucose-1-phosphate + TTP <-> PPi + dTDPglucose  (cytosol)
   Genes: CP102279_1_1102
2. dTDPglucose 4,6-hydro-lyase, EC 4.2.1.46
   dTDPglucose -> H2O + dTDP-4-oxo-6-deoxy-D-glucose  (cytosol)
   Genes: CP102279_1_1103
Subsystem: dTDP-3-acetamido-alpha-D-fucose biosynthesis

1. dTTP:alpha-D-glucose-1-phosphate thymidylyltransferase, EC 2.7.7.24
   Glucose-1-phosphate + TTP <-> PPi + dTDPglucose  (cytosol)
   Genes: CP102279_1_1102
2. dTDPglucose 4,6-hydro-lyase, EC 4.2.1.46
   dTDPglucose -> H2O + dTDP-4-oxo-6-deoxy-D-glucose  (cytosol)
   Genes: CP102279_1_1103
Subsystem: dTDP-D-olivose, dTDP-D-oliose and dTDP-D-mycarose biosynthesis

1. dTTP:alpha-D-glucose-1-phosphate thymidylyltransferase, EC 2.7.7.24
   Glucose-1-phosphate + TTP <-> PPi + dTDPglucose  (cytosol)
   Genes: CP102279_1_1102
2. dTDPglucose 4,6-hydro-lyase, EC 4.2.1.46
   dTDPglucose -> H2O + dTDP-4-oxo-6-deoxy-D-glucose  (cytosol)
   Genes: CP102279_1_1103
Subsystem: dTDP-L-olivose biosynthesis

1. dTTP:alpha-D-glucose-1-phosphate thymidylyltransferase, EC 2.7.7.24
   Glucose-1-phosphate + TTP <-> PPi + dTDPglucose  (cytosol)
   Genes: CP102279_1_1102
2. dTDPglucose 4,6-hydro-lyase, EC 4.2.1.46
   dTDPglucose -> H2O + dTDP-4-oxo-6-deoxy-D-glucose  (cytosol)
   Genes: CP102279_1_1103
Subsystem: dTDP-L-mycarose biosynthesis

1. dTTP:alpha-D-glucose-1-phosphate thymidylyltransferase, EC 2.7.7.24
   Glucose-1-phosphate + TTP <-> PPi + dTDPglucose  (cytosol)
   Genes: CP102279_1_1102
2. dTDPglucose 4,6-hydro-lyase, EC 4.2.1.46
   dTDPglucose -> H2O + dTDP-4-oxo-6-deoxy-D-glucose  (cytosol)
   Genes: CP102279_1_1103
Subsystem: dTDP-L-megosamine biosynthesis

1. dTTP:alpha-D-glucose-1-phosphate thymidylyltransferase, EC 2.7.7.24
   Glucose-1-phosphate + TTP <-> PPi + dTDPglucose  (cytosol)
   Genes: CP102279_1_1102
2. dTDPglucose 4,6-hydro-lyase, EC 4.2.1.46
   dTDPglucose -> H2O + dTDP-4-oxo-6-deoxy-D-glucose  (cytosol)
   Genes: CP102279_1_1103
Subsystem: dTDP-4-O-demethyl-beta-L-noviose biosynthesis

1. dTTP:alpha-D-glucose-1-phosphate thymidylyltransferase, EC 2.7.7.24
   Glucose-1-phosphate + TTP <-> PPi + dTDPglucose  (cytosol)
   Genes: CP102279_1_1102
2. dTDPglucose 4,6-hydro-lyase, EC 4.2.1.46
   dTDPglucose -> H2O + dTDP-4-oxo-6-deoxy-D-glucose  (cytosol)
   Genes: CP102279_1_1103
Subsystem: dTDP-D-beta-fucofuranose biosynthesis

1. dTTP:alpha-D-glucose-1-phosphate thymidylyltransferase, EC 2.7.7.24
   Glucose-1-phosphate + TTP <-> PPi + dTDPglucose  (cytosol)
   Genes: CP102279_1_1102
2. dTDPglucose 4,6-hydro-lyase, EC 4.2.1.46
   dTDPglucose -> H2O + dTDP-4-oxo-6-deoxy-D-glucose  (cytosol)
   Genes: CP102279_1_1103
Subsystem: dTDP-N-acetylviosamine biosynthesis

1. dTTP:alpha-D-glucose-1-phosphate thymidylyltransferase, EC 2.7.7.24
   Glucose-1-phosphate + TTP <-> PPi + dTDPglucose  (cytosol)
   Genes: CP102279_1_1102
2. dTDPglucose 4,6-hydro-lyase, EC 4.2.1.46
   dTDPglucose -> H2O + dTDP-4-oxo-6-deoxy-D-glucose  (cytosol)
   Genes: CP102279_1_1103
Subsystem: dTDP-3-acetamido-3,6-dideoxy-alpha-D-glucose biosynthesis

1. dTTP:alpha-D-glucose-1-phosphate thymidylyltransferase, EC 2.7.7.24
   Glucose-1-phosphate + TTP <-> PPi + dTDPglucose  (cytosol)
   Genes: CP102279_1_1102
2. dTDPglucose 4,6-hydro-lyase, EC 4.2.1.46
   dTDPglucose -> H2O + dTDP-4-oxo-6-deoxy-D-glucose  (cytosol)
   Genes: CP102279_1_1103
Subsystem: dTDP-6-deoxy-alpha-D-allose biosynthesis

1. dTTP:alpha-D-glucose-1-phosphate thymidylyltransferase, EC 2.7.7.24
   Glucose-1-phosphate + TTP <-> PPi + dTDPglucose  (cytosol)
   Genes: CP102279_1_1102
2. dTDPglucose 4,6-hydro-lyase, EC 4.2.1.46
   dTDPglucose -> H2O + dTDP-4-oxo-6-deoxy-D-glucose  (cytosol)
   Genes: CP102279_1_1103
Subsystem: dTDP-alpha-D-mycaminose biosynthesis

1. dTTP:alpha-D-glucose-1-phosphate thymidylyltransferase, EC 2.7.7.24
   Glucose-1-phosphate + TTP <-> PPi + dTDPglucose  (cytosol)
   Genes: CP102279_1_1102
2. dTDPglucose 4,6-hydro-lyase, EC 4.2.1.46
   dTDPglucose -> H2O + dTDP-4-oxo-6-deoxy-D-glucose  (cytosol)
   Genes: CP102279_1_1103
Subsystem: dTDP-beta-L-4-epi-vancosamine biosynthesis

1. dTTP:alpha-D-glucose-1-phosphate thymidylyltransferase, EC 2.7.7.24
   Glucose-1-phosphate + TTP <-> PPi + dTDPglucose  (cytosol)
   Genes: CP102279_1_1102
2. dTDPglucose 4,6-hydro-lyase, EC 4.2.1.46
   dTDPglucose -> H2O + dTDP-4-oxo-6-deoxy-D-glucose  (cytosol)
   Genes: CP102279_1_1103
Subsystem: dTDP-beta-L-digitoxose biosynthesis

1. dTTP:alpha-D-glucose-1-phosphate thymidylyltransferase, EC 2.7.7.24
   Glucose-1-phosphate + TTP <-> PPi + dTDPglucose  (cytosol)
   Genes: CP102279_1_1102
2. dTDPglucose 4,6-hydro-lyase, EC 4.2.1.46
   dTDPglucose -> H2O + dTDP-4-oxo-6-deoxy-D-glucose  (cytosol)
   Genes: CP102279_1_1103
Subsystem: dTDP-D-ravidosamine and dTDP-4-acetyl-D-ravidosamine biosynthesis

1. dTTP:alpha-D-glucose-1-phosphate thymidylyltransferase, EC 2.7.7.24
   Glucose-1-phosphate + TTP <-> PPi + dTDPglucose  (cytosol)
   Genes: CP102279_1_1102
2. dTDPglucose 4,6-hydro-lyase, EC 4.2.1.46
   dTDPglucose -> H2O + dTDP-4-oxo-6-deoxy-D-glucose  (cytosol)
   Genes: CP102279_1_1103
Subsystem: dTDP-L-daunosamine biosynthesis

1. dTTP:alpha-D-glucose-1-phosphate thymidylyltransferase, EC 2.7.7.24
   Glucose-1-phosphate + TTP <-> PPi + dTDPglucose  (cytosol)
   Genes: CP102279_1_1102
2. dTDPglucose 4,6-hydro-lyase, EC 4.2.1.46
   dTDPglucose -> H2O + dTDP-4-oxo-6-deoxy-D-glucose  (cytosol)
   Genes: CP102279_1_1103
Subsystem: dTDP-sibirosamine biosynthesis

1. Propane-1,3-diol:NAD+ 1-oxidoreductase, EC 1.1.1.1
   H+ + NADH + Propanal <-> NAD + Optal  (cytosol)
   Genes: CP102279_1_1217 or CP102279_1_1514 or CP102279_1_366
2. propane-1,3-diol:NAD+ 1-oxidoreductase, EC 1.1.1.202
   NAD + 1,3-Propanediol <-> H+ + NADH + 3-Hydroxypropanal  (cytosol)
   Genes: CP102279_1_1217 or CP102279_1_1514
Subsystem: glycerol degradation III

1. D-Xylonate hydro-lyase, EC 4.2.1.82
   D-Xylonate -> H2O + 2-Dehydro-3-deoxy-D-xylonate  (cytosol)
   Genes: CP102279_1_1708
Subsystem: D-xylose degradation IV

1. D-Xylonate hydro-lyase, EC 4.2.1.82
   D-Xylonate -> H2O + 2-Dehydro-3-deoxy-D-xylonate  (cytosol)
   Genes: CP102279_1_1708
Subsystem: D-xylose degradation VI

1. L-Arabinonate hydro-lyase, EC 4.2.1.25
   L-Arabinonate -> H2O + 2-Dehydro-3-deoxy-L-pentonate  (cytosol)
   Genes: CP102279_1_1708
Subsystem: L-arabinose degradation V

1. Phenylacetate:CoA ligase, EC 6.2.1.30
   ATP + CoA + PACT -> PPi + 2 H+ + AMP + Phenylacetyl-CoA  (cytosol)
   Genes: CP102279_1_1912 or CP102279_1_1968
Subsystem: phenylacetate degradation II (anaerobic)

1. Phenylacetate:CoA ligase, EC 6.2.1.30
   ATP + CoA + PACT -> PPi + 2 H+ + AMP + Phenylacetyl-CoA  (cytosol)
   Genes: CP102279_1_1912 or CP102279_1_1968
Subsystem: phenylacetate degradation I (aerobic)

1. Propane-1,2-diol:NAD+ 1-oxidoreductase, EC 1.1.1.21
   NADP + 1,2-Propanediol <-> H+ + NADPH + Lactaldehyde  (cytosol)
   Genes: CP102279_1_1243 or CP102279_1_1285 or CP102279_1_879
2. Propane-1,2-diol:NAD+ 1-oxidoreductase, EC 1.1.1.21
   NADP + (2S)-propane-1,2-diol <-> H+ + NADPH + L-Lactaldehyde  (cytosol)
   Genes: CP102279_1_1243 or CP102279_1_1285 or CP102279_1_879
Subsystem: 1,2-propanediol biosynthesis from lactate (engineered)

1. 3alpha,7alpha,12alpha-trihydroxy-5beta-cholanate:NADP+ 12-oxidoreductase, EC 1.1.1.176
   NADP + Cholate <-> H+ + NADPH + 3alpha,7alpha-Dihydroxy-12-oxo-5beta-cholanate  (cytosol)
   Genes: CP102279_1_509
2. 12-alpha hydroxysteroid dehydrogenase, NAD+ dependent, EC 1.1.1.176
   NAD [cytosol] + Cholate [extracellular space] <-> H+ [cytosol] + NADH [cytosol] + 3alpha,7alpha-Dihydroxy-12-oxo-5beta-cholanate [extracellular space]
   Genes: CP102279_1_509
Subsystem: bile acids 12-O-epimerization

1. Hg:NADP+ oxidoreductase, EC 1.16.1.1
   H+ + NADPH + Hg2+ -> NADP + Hg  (cytosol)
   Genes: CP102279_1_29
Subsystem: phenylmercury acetate degradation

1. L-Gulono-1,4-lactone lactonohydrolase, EC 3.1.1.17
   H2O + L-Gulonolactone <-> H+ + Gulonate  (cytosol)
Subsystem: D-galactose degradation II

1. 2-Furoate:CoA ligase (AMP-forming), EC 6.2.1.31
   ATP + CoA + 2-Furoate -> PPi + AMP + 2-Furoyl-CoA  (cytosol)
   Genes: CP102279_1_1815
Subsystem: 5-hydroxymethylfurfural degradation

1. 2-Furoate:CoA ligase (AMP-forming), EC 6.2.1.31
   ATP + CoA + 2-Furoate -> PPi + AMP + 2-Furoyl-CoA  (cytosol)
   Genes: CP102279_1_1815
Subsystem: furfural degradation

1. (2R,3S)-2,3-dimethylmalate hydro-lyase (dimethylmaleate-forming), EC 4.2.1.85
   2,3-Dimethylmalate <-> H2O + Dimethylmaleic acid  (cytosol)
   Genes: CP102279_1_2070 and CP102279_1_2071
2. (2R,3S)-2,3-dimethylmalate hydro-lyase (dimethylmaleate-forming), EC 4.2.1.85
   (2R,3S)-2,3-Dimethylmalate <-> H2O + Dimethylmaleic acid  (cytosol)
   Genes: CP102279_1_2070 and CP102279_1_2071
Subsystem: nicotinate degradation III

1. 3-Dehydroquinate hydro-lyase, EC 4.2.1.10
   5-Dehydroquinate -> H2O + 3-Dehydroshikimate  (cytosol)
   Genes: CP102279_1_2648
Subsystem: gallate biosynthesis

1. 3-Dehydroquinate hydro-lyase, EC 4.2.1.10
   5-Dehydroquinate -> H2O + 3-Dehydroshikimate  (cytosol)
   Genes: CP102279_1_2648
Subsystem: quinate degradation I

1. 2-methyl-4-amino-5-hydroxymethylpyrimidine-diphosphate:4-methyl-5-(2-phosphoethyl)-thiazole 2-methyl-4-aminopyridine-5-methenyltransferase, EC 2.5.1.3
   4-Methyl-5--2-phosphoethyl-thiazole + 4-Amino-2-methyl-5-diphosphomethylpyrimidine -> PPi + Thiamine phosphate  (cytosol)
   Genes: CP102279_1_2353
2. thiamine-phosphate diphosphorylase, EC 2.5.1.3
   H+ + 4-Amino-2-methyl-5-diphosphomethylpyrimidine + 2-(2-Carboxy-4-methylthiazol-5-yl)ethyl phosphate -> PPi + CO2 + Thiamine phosphate  (cytosol)
   Genes: CP102279_1_2353
Subsystem: thiamine diphosphate biosynthesis II (Bacillus)

1. 2-methyl-4-amino-5-hydroxymethylpyrimidine-diphosphate:4-methyl-5-(2-phosphoethyl)-thiazole 2-methyl-4-aminopyridine-5-methenyltransferase, EC 2.5.1.3
   4-Methyl-5--2-phosphoethyl-thiazole + 4-Amino-2-methyl-5-diphosphomethylpyrimidine -> PPi + Thiamine phosphate  (cytosol)
   Genes: CP102279_1_2353
2. thiamine-phosphate diphosphorylase, EC 2.5.1.3
   H+ + 4-Amino-2-methyl-5-diphosphomethylpyrimidine + 2-(2-Carboxy-4-methylthiazol-5-yl)ethyl phosphate -> PPi + CO2 + Thiamine phosphate  (cytosol)
   Genes: CP102279_1_2353
Subsystem: thiamine diphosphate biosynthesis I (E. coli)

1. ATP:D-tagatose-6-phosphate 1-phosphotransferase, EC 2.7.1.11
   ATP + D-Tagatose 6-phosphate -> H+ + ADP + D-Tagatose 1,6-biphosphate  (cytosol)
   Genes: CP102279_1_2571 or CP102279_1_2752
Subsystem: galactitol degradation

1. ATP:D-tagatose-6-phosphate 1-phosphotransferase, EC 2.7.1.11
   ATP + D-Tagatose 6-phosphate -> H+ + ADP + D-Tagatose 1,6-biphosphate  (cytosol)
   Genes: CP102279_1_2571 or CP102279_1_2752
Subsystem: lactose and galactose degradation I

1. L-glutamate 5-semialdehyde dehydratase (spontaneous)
   L-Glutamate5-semialdehyde -> H2O + H+ + 1-Pyrroline-5-carboxylate  (cytosol)
2. proline oxidase, EC 1.5.1.2
   L-Proline + Ubiquinone-8 -> H+ + 1-Pyrroline-5-carboxylate + Ubiquinol-8  (cytosol)
   Genes: CP102279_1_512
Subsystem: L-proline degradation I

1. L-glutamate 5-semialdehyde dehydratase (spontaneous)
   L-Glutamate5-semialdehyde -> H2O + H+ + 1-Pyrroline-5-carboxylate  (cytosol)
Subsystem: ethylene biosynthesis II (microbes)

1. L-glutamate 5-semialdehyde dehydratase (spontaneous)
   L-Glutamate5-semialdehyde -> H2O + H+ + 1-Pyrroline-5-carboxylate  (cytosol)
Subsystem: indolmycin biosynthesis

1. ATP:4-amino-5-hydroxymethyl-2-methylpyrimidine 5-phosphotransferase, EC 2.7.1.49
   ATP + Toxopyrimidine -> H+ + ADP + 4-Amino-5-phosphomethyl-2-methylpyrimidine  (cytosol)
   Genes: CP102279_1_2351
2. ATP:4-amino-2-methyl-5-phosphomethylpyrimidine phosphotransferase, EC 2.7.4.7
   H+ + ATP + 4-Amino-5-phosphomethyl-2-methylpyrimidine <-> ADP + 4-Amino-2-methyl-5-diphosphomethylpyrimidine  (cytosol)
   Genes: CP102279_1_2351
Subsystem: hydroxymethylpyrimidine salvage

1. epsilon-Caprolactone lactonohydrolase, EC 3.1.1.17
   H2O + 2-Oxepanone -> H+ + 6-Hydroxyhexanoate  (cytosol)
Subsystem: cyclohexanol degradation

1. O-Succinylbenzoate:CoA ligase (AMP-forming), EC 6.2.1.26
   ATP + CoA + Succinylbenzoate -> PPi + H+ + AMP + Succinylbenzoyl-CoA  (cytosol)
   Genes: CP102279_1_1815
Subsystem: 2-carboxy-1,4-naphthoquinol biosynthesis

1. 3alpha-Hydroxy-5beta-cholanate:NAD+ oxidoreductase, EC 1.1.1.52
   NAD + Lithocholate <-> H+ + NADH + 3-Oxo-5beta-cholanate  (cytosol)
   Genes: CP102279_1_1039
2. 3alpha-hydroxycholanate dehydrogenase (NAD+) utilizing DCA
   NAD + Deoxycholate <-> H+ + NADH + (5beta,12alpha)-12-hydroxy-3-oxocholan-24-oate  (cytosol)
   Genes: CP102279_1_1039
Subsystem: iso-bile acids biosynthesis I

1. 3alpha-Hydroxy-5beta-cholanate:NAD+ oxidoreductase, EC 1.1.1.52
   NAD + Lithocholate <-> H+ + NADH + 3-Oxo-5beta-cholanate  (cytosol)
   Genes: CP102279_1_1039
2. 3alpha-hydroxycholanate dehydrogenase (NAD+) utilizing DCA
   NAD + Deoxycholate <-> H+ + NADH + (5beta,12alpha)-12-hydroxy-3-oxocholan-24-oate  (cytosol)
   Genes: CP102279_1_1039
Subsystem: bile acids 3-O-epimerization

1. N2-succinyl-L-ornithine:2-oxoglutarate 5-aminotransferase, EC 2.6.1.81
   2-Oxoglutarate + N2-Succinyl-L-ornithine <-> L-Glutamate + N-Succinyl-L-glutamate 5-semialdehyde  (cytosol)
   Genes: CP102279_1_2193
Subsystem: L-arginine degradation II (AST pathway)

1. 3-Ketolactose galactohydrolase, EC 3.2.1.23
   H2O + 3-Ketolactose -> beta-D-Glucose + 3-Keto-beta-D-galactose  (cytosol)
   Genes: CP102279_1_1020
Subsystem: lactose degradation II

1. Chloroacetaldehyde:NAD+ oxidoreductase, EC 1.2.1.3
   H2O + NAD + 2-Chloroethanal <-> 2 H+ + NADH + Chloroacetic acid  (cytosol)
   Genes: CP102279_1_366
Subsystem: 1,2-dichloroethane degradation

1. Methylmalonyl-CoA carboxy-lyase, EC 4.1.1.9
   Methylmalonyl-CoA -> CO2 + Propionyl-CoA  (cytosol)
   Genes: (CP102279_1_1374 and CP102279_1_1377) or CP102279_1_2614
2. methylmalonyl-CoA carboxy-lyase, EC 4.1.1.9
   H+ + L-methylmalonyl-CoA -> CO2 + Propionyl-CoA  (cytosol)
   Genes: (CP102279_1_1374 and CP102279_1_1377) or CP102279_1_2614
Subsystem: conversion of succinate to propanoate

1. rxn03762, EC 2.5.1.66
   L-Arginine + Glyceraldehyde3-phosphate -> Phosphate + H+ + L-N2-(2-Carboxyethyl)arginine  (cytosol)
   Genes: CP102279_1_1707
Subsystem: clavulanate biosynthesis

1. rxn03864, EC 1.1.1.-
   NAD + 2-Hydroxycyclohexane-1-carboxyl-CoA <-> H+ + NADH + 2-Oxocyclohexane-1-carbonyl-CoA  (cytosol)
   Genes: CP102279_1_2615
Subsystem: benzoyl-CoA degradation III (anaerobic)

1. Benzylsuccinate fumarate-lyase, EC 4.1.99.11
   Fumarate + Toluol -> Benzylsuccinate  (cytosol)
   Genes: CP102279_1_114
Subsystem: toluene degradation to benzoyl-CoA (anaerobic)

1. galactarate hydro-lyase (5-dehydro-4-deoxy-D-glucarate-forming), EC 4.2.1.42
   D-Mucic acid -> H2O + 5-Dehydro-4-deoxy-D-glucarate  (cytosol)
   Genes: CP102279_1_854
2. ATP:(R)-glycerate 2-phosphotransferase, EC 2.7.1.165
   ATP + Glycerate -> H+ + ADP + 2-Phospho-D-glycerate  (cytosol)
   Genes: CP102279_1_1507
Subsystem: D-galactarate degradation I

1. mycothiol:NAD+ oxidoreductase, EC 1.8.1.15
   NAD + 2 Mycothiol <-> H+ + NADH + Mycothione  (cytosol)
   Genes: CP102279_1_29
2. mycothiol:NADP+ oxidoreductase, EC 1.8.1.15
   NADP + 2 Mycothiol <-> H+ + NADPH + Mycothione  (cytosol)
   Genes: CP102279_1_29
Subsystem: mycothiol oxidation

1. L-ribulose-5-phosphate 4-epimerase, EC 5.1.3.4
   L-ribulose-5-phosphate <-> D-Xylulose5-phosphate  (cytosol)
   Genes: CP102279_1_402
Subsystem: L-lyxose degradation

1. L-ribulose-5-phosphate 4-epimerase, EC 5.1.3.4
   L-ribulose-5-phosphate <-> D-Xylulose5-phosphate  (cytosol)
   Genes: CP102279_1_402
Subsystem: L-ascorbate degradation I (bacterial, anaerobic)

1. adenosylcobyric acid:(R)-1-aminopropan-2-yl phosphate ligase, EC 6.3.1.10
   ATP + Adenosylcobyric acid + (R)-1-Aminopropan-2-yl phosphate -> Phosphate + H+ + ADP + Adenosyl cobinamide phosphate  (cytosol)
   Genes: CP102279_1_2021
2. adenosylcobyric acid:(R)-1-aminopropan-2-ol ligase (ADP-forming), EC 6.3.1.10
   ATP + Adenosylcobyric acid + 1-Aminopropan-2-ol -> Phosphate + H+ + ADP + Adenosyl cobinamide  (cytosol)
   Genes: CP102279_1_2021
Subsystem: adenosylcobinamideGDP salvage from cobinamide II

1. L-threonine-O-3-phosphate carboxy-lyase, EC 4.1.1.81
   H+ + L-Threonine phosphate -> CO2 + (R)-1-Aminopropan-2-yl phosphate  (cytosol)
   Genes: CP102279_1_1767 or CP102279_1_2020
Subsystem: aminopropanol phosphate biosynthesis I

1. L-2,4-diaminobutyrate:2-oxoglutarate 4-aminotransferase, EC 2.6.1.76
   L-Glutamate + L-Aspartate4-semialdehyde <-> 2-Oxoglutarate + L-2,4-Diaminobutyrate  (cytosol)
   Genes: CP102279_1_2193
Subsystem: pyoverdine I biosynthesis

1. L-2,4-diaminobutyrate:2-oxoglutarate 4-aminotransferase, EC 2.6.1.76
   L-Glutamate + L-Aspartate4-semialdehyde <-> 2-Oxoglutarate + L-2,4-Diaminobutyrate  (cytosol)
   Genes: CP102279_1_2193
Subsystem: rhizobactin 1021 biosynthesis

1. L-2,4-diaminobutyrate:2-oxoglutarate 4-aminotransferase, EC 2.6.1.76
   L-Glutamate + L-Aspartate4-semialdehyde <-> 2-Oxoglutarate + L-2,4-Diaminobutyrate  (cytosol)
   Genes: CP102279_1_2193
Subsystem: ectoine degradation

1. L-2,4-diaminobutyrate:2-oxoglutarate 4-aminotransferase, EC 2.6.1.76
   L-Glutamate + L-Aspartate4-semialdehyde <-> 2-Oxoglutarate + L-2,4-Diaminobutyrate  (cytosol)
   Genes: CP102279_1_2193
Subsystem: baumannoferrin biosynthesis

1. carbamate hydro-lyase, EC 3.5.1.110, 4.2.1.104
   2 H+ + Carbamate <-> CO2 + NH3  (cytosol)
Subsystem: cyanate degradation

1. carbamate hydro-lyase, EC 3.5.1.110, 4.2.1.104
   2 H+ + Carbamate <-> CO2 + NH3  (cytosol)
Subsystem: cyanuric acid degradation II

1. carbamate hydro-lyase, EC 3.5.1.110, 4.2.1.104
   2 H+ + Carbamate <-> CO2 + NH3  (cytosol)
Subsystem: cyanuric acid degradation I

1. carbamate hydro-lyase, EC 3.5.1.110, 4.2.1.104
   2 H+ + Carbamate <-> CO2 + NH3  (cytosol)
Subsystem: uracil degradation III

1. Pyridoxal 5-phosphate synthase, EC 4.3.3.6
   L-Glutamine + Glyceraldehyde3-phosphate + D-Ribulose5-phosphate -> 3 H2O + Phosphate + H+ + L-Glutamate + Pyridoxal phosphate  (cytosol)
   Genes: CP102279_1_2077 and CP102279_1_2078
Subsystem: pyridoxal 5'-phosphate biosynthesis II

1. Acetyl-CoA carbon-dioxide ligase, EC 2.1.3.15
   Acetyl-CoA + carboxybiotin -> Malonyl-CoA + BIOT  (cytosol)
   Genes: CP102279_1_2610
2. Acetyl-CoA:carbon-dioxide ligase (ADP-forming), EC 2.1.3.15
   Acetyl-CoA + Carboxybiotin-carboxyl-carrier protein -> Malonyl-CoA + Holo-[carboxylase]  (cytosol)
   Genes: CP102279_1_2610
Subsystem: candicidin biosynthesis

1. Malonyl-CoA:[acyl-carrier-protein] S-malonyltransferase, EC 2.3.1.39
   Malonyl-CoA + ACP -> CoA + Malonyl-acyl-carrierprotein-  (cytosol)
   Genes: CP102279_1_1815 or CP102279_1_2615 or CP102279_1_2616
Subsystem: bryostatin biosynthesis

1. Malonyl-CoA:[acyl-carrier-protein] S-malonyltransferase, EC 2.3.1.39
   Malonyl-CoA + ACP -> CoA + Malonyl-acyl-carrierprotein-  (cytosol)
   Genes: CP102279_1_1815 or CP102279_1_2615 or CP102279_1_2616
Subsystem: pederin biosynthesis

1. Malonyl-CoA:[acyl-carrier-protein] S-malonyltransferase, EC 2.3.1.39
   Malonyl-CoA + ACP -> CoA + Malonyl-acyl-carrierprotein-  (cytosol)
   Genes: CP102279_1_1815 or CP102279_1_2615 or CP102279_1_2616
Subsystem: PWY-8438

1. Malonyl-CoA:[acyl-carrier-protein] S-malonyltransferase, EC 2.3.1.39
   Malonyl-CoA + ACP -> CoA + Malonyl-acyl-carrierprotein-  (cytosol)
   Genes: CP102279_1_1815 or CP102279_1_2615 or CP102279_1_2616
Subsystem: mycobactin biosynthesis

1. L-Glutamate:ferredoxin oxidoreductase (transaminating), EC 1.4.7.1
   2 H+ + 2-Oxoglutarate + L-Glutamine + 2 Reducedferredoxin -> 2 L-Glutamate + 2 Oxidizedferredoxin  (cytosol)
   Genes: CP102279_1_1004
Subsystem: L-glutamate biosynthesis V

1. Dethiobiotin:sulfur sulfurtransferase, EC 2.8.1.6
   2 S-Adenosyl-L-methionine + 2 Reducedferredoxin + S + Dethiobiotin -> 2 L-Methionine + BIOT + 2 Oxidizedferredoxin + 2 5'-Deoxyadenosine  (cytosol)
   Genes: CP102279_1_955
Subsystem: biotin biosynthesis from 8-amino-7-oxononanoate II

1. Dethiobiotin:sulfur sulfurtransferase, EC 2.8.1.6
   2 S-Adenosyl-L-methionine + 2 Reducedferredoxin + S + Dethiobiotin -> 2 L-Methionine + BIOT + 2 Oxidizedferredoxin + 2 5'-Deoxyadenosine  (cytosol)
   Genes: CP102279_1_955
Subsystem: biotin biosynthesis from 8-amino-7-oxononanoate III

1. Dethiobiotin:sulfur sulfurtransferase, EC 2.8.1.6
   2 S-Adenosyl-L-methionine + 2 Reducedferredoxin + S + Dethiobiotin -> 2 L-Methionine + BIOT + 2 Oxidizedferredoxin + 2 5'-Deoxyadenosine  (cytosol)
   Genes: CP102279_1_955
Subsystem: biotin biosynthesis from 8-amino-7-oxononanoate I

1. pyruvate ferredoxin oxidoreductase, EC 1.2.7.1
   H+ + CO2 + Acetyl-CoA + 2 Reducedferredoxin <-> Pyruvate + CoA + 2 Oxidizedferredoxin  (cytosol)
   Genes: CP102279_1_759 and CP102279_1_760
Subsystem: PYR-ACCOA-FROX

1. UDPglucose:1,2-diacylglycerol 3-D-glucosyltransferase, EC 2.4.1.337
   UDP-glucose + 1,2-Diacyl-sn-glycerol <-> UDP + Glcbeta1->3acyl2Gro  (cytosol)
   Genes: CP102279_1_2065 or CP102279_1_2067
Subsystem: galactolipid biosynthesis II

1. UDPglucose:1,2-diacylglycerol 3-D-glucosyltransferase, EC 2.4.1.337
   UDP-glucose + 1,2-Diacyl-sn-glycerol <-> UDP + Glcbeta1->3acyl2Gro  (cytosol)
   Genes: CP102279_1_2065 or CP102279_1_2067
2. UDP-glucose:1,2-diacyl-3-O-(alpha-D-glucopyranosyl)-sn-glycerol (1->2) glucosyltransferase, EC 2.4.1.208
   UDP-glucose + 1,2-Diacyl-3-O-(alpha-D-glucopyranosyl)-sn-glycerol <-> UDP + Glcalpha1->2Glcalpha1->3acyl2Gro  (cytosol)
   Genes: CP102279_1_2065
Subsystem: alpha-diglucosyldiacylglycerol biosynthesis

1. UDPglucose:1,2-diacylglycerol 3-D-glucosyltransferase, EC 2.4.1.337
   UDP-glucose + 1,2-Diacyl-sn-glycerol <-> UDP + Glcbeta1->3acyl2Gro  (cytosol)
   Genes: CP102279_1_2065 or CP102279_1_2067
Subsystem: type I lipoteichoic acid biosynthesis (S. aureus)

1. tRNA-guanine:queuine tRNA-ribosyltransferase, EC 2.4.2.29
   Base Q + tRNA guanine <-> H+ + Guanine + tRNA queuine  (cytosol)
   Genes: CP102279_1_1715
Subsystem: queuosine biosynthesis

1. tRNA-guanine:queuine tRNA-ribosyltransferase, EC 2.4.2.29
   Base Q + tRNA guanine <-> H+ + Guanine + tRNA queuine  (cytosol)
   Genes: CP102279_1_1715
Subsystem: queuosine biosynthesis II (queuine salvage)

1. tRNA-guanine:queuine tRNA-ribosyltransferase, EC 2.4.2.29
   Base Q + tRNA guanine <-> H+ + Guanine + tRNA queuine  (cytosol)
   Genes: CP102279_1_1715
Subsystem: queuosine biosynthesis III (queuosine salvage)

1. L-alanyl-gamma-glutamate epimerase, EC 5.1.1.20
   L-alanine-D-glutamate <-> L-alanine-L-glutamate  (cytosol)
   Genes: CP102279_1_1120 or CP102279_1_1340 or CP102279_1_1348 or CP102279_1_1576 or CP102279_1_1601 or CP102279_1_427
Subsystem: nitrogen fixation I (ferredoxin)

1. L-alanyl-gamma-glutamate epimerase, EC 5.1.1.20
   L-alanine-D-glutamate <-> L-alanine-L-glutamate  (cytosol)
   Genes: CP102279_1_1120 or CP102279_1_1340 or CP102279_1_1348 or CP102279_1_1576 or CP102279_1_1601 or CP102279_1_427
Subsystem: nitrogen fixation II (flavodoxin)

1. Carnitine/butyrobetaine antiporter (periplasm)
   gamma-butyrobetaine [cytosol] + Carnitine [extracellular space] <-> gamma-butyrobetaine [extracellular space] + Carnitine [cytosol]
   Genes: CP102279_1_1077 or CP102279_1_1884
Subsystem: L-carnitine degradation I

1. ATP:(R)-glycerate 2-phosphotransferase, EC 2.7.1.165
   ATP + Glycerate -> H+ + ADP + 2-Phospho-D-glycerate  (cytosol)
   Genes: CP102279_1_1507
Subsystem: D-glucarate degradation I

1. ATP:(R)-glycerate 2-phosphotransferase, EC 2.7.1.165
   ATP + Glycerate -> H+ + ADP + 2-Phospho-D-glycerate  (cytosol)
   Genes: CP102279_1_1507
Subsystem: 2-deoxy-D-ribose degradation II

1. ATP:(R)-glycerate 2-phosphotransferase, EC 2.7.1.165
   ATP + Glycerate -> H+ + ADP + 2-Phospho-D-glycerate  (cytosol)
   Genes: CP102279_1_1507
Subsystem: 2-O-alpha-mannosyl-D-glycerate degradation

1. beta-ketoacyl-ACP synthase (2), EC 2.3.1.180
   H+ + Acetyl-CoA + Malonyl-acyl-carrierprotein- -> CO2 + CoA + Acetoacetyl-ACP  (cytosol)
   Genes: CP102279_1_2619
Subsystem: creatinine degradation III

1. malonyl-[acyl-carrier-protein] carboxy-lyase, EC 2.3.1.-, 2.3.1.41, 4.1.1.-
   H+ + Malonyl-acyl-carrierprotein- -> CO2 + Acetyl-ACP  (cytosol)
Subsystem: malonate degradation I (biotin-independent)

1. choline dehydrogenase, EC 1.1.1.1
   NAD + Choline -> H+ + NADH + Betaine aldehyde  (cytosol)
   Genes: CP102279_1_1217
Subsystem: glycine betaine biosynthesis II (Gram-positive bacteria)

1. malolactic enzyme, EC 4.1.1.101
   H+ + L-Malate -> CO2 + L-Lactate  (cytosol)
   Genes: CP102279_1_2176
Subsystem: L-malate degradation I

1. (R)-4'-Phosphopantothenate:L-cysteine ligase, EC 6.3.2.5
   ATP + L-Cysteine + 4-phosphopantothenate -> PPi + 2 H+ + AMP + (R)-4'-Phosphopantothenoyl-L-cysteine  (cytosol)
   Genes: CP102279_1_858
Subsystem: taurine biosynthesis II

1. proline oxidase, EC 1.5.1.2
   L-Proline + Ubiquinone-8 -> H+ + 1-Pyrroline-5-carboxylate + Ubiquinol-8  (cytosol)
   Genes: CP102279_1_512
Subsystem: (5R)-carbapenem carboxylate biosynthesis

1. proline oxidase, EC 1.5.1.2
   L-Proline + Ubiquinone-8 -> H+ + 1-Pyrroline-5-carboxylate + Ubiquinol-8  (cytosol)
   Genes: CP102279_1_512
Subsystem: proline to cytochrome bo oxidase electron transfer

1. electron bifurcating hydrogenase (NAD, ferredoxin), EC 1.12.1.4
   3 H+ + NADH + 2 Reducedferredoxin -> NAD + 2 Oxidizedferredoxin + 2 H2  (cytosol)
   Genes: CP102279_1_2636 and CP102279_1_2637
Subsystem: hydrogen production I

1. lithocholate dehydrogenase, EC 1.1.1.-
   NADP + Lithocholate <-> H+ + NADPH + 3-Oxo-5beta-cholanate  (cytosol)
   Genes: CP102279_1_1039
2. 3alpha-hydroxycholanate dehydrogenase (NADP+) utilizing DCA
   NADP + Deoxycholate <-> H+ + NADPH + (5beta,12alpha)-12-hydroxy-3-oxocholan-24-oate  (cytosol)
   Genes: CP102279_1_1039
Subsystem: iso-bile acids biosynthesis II

1. ADP-dependent NAD(P)H-hydrate dehydratase, EC 4.2.1.136
   ADP + (6S)-6-beta-Hydroxy-1,4,5,6-tetrahydronicotinamide-adenine dinucleotide 2'-phosphate -> Phosphate + 3 H+ + AMP + NADPH  (cytosol)
   Genes: CP102279_1_1523
2. ADP-dependent NAD(P)H-hydrate dehydratase, EC 4.2.1.136
   ADP + (6S)-6-beta-Hydroxy-1,4,5,6-tetrahydronicotinamide-adenine dinucleotide -> Phosphate + 2 H+ + NADH + AMP  (cytosol)
   Genes: CP102279_1_1523
Subsystem: NADH repair (prokaryotes)

1. ADP-dependent NAD(P)H-hydrate dehydratase, EC 4.2.1.136
   ADP + (6S)-6-beta-Hydroxy-1,4,5,6-tetrahydronicotinamide-adenine dinucleotide 2'-phosphate -> Phosphate + 3 H+ + AMP + NADPH  (cytosol)
   Genes: CP102279_1_1523
2. ADP-dependent NAD(P)H-hydrate dehydratase, EC 4.2.1.136
   ADP + (6S)-6-beta-Hydroxy-1,4,5,6-tetrahydronicotinamide-adenine dinucleotide -> Phosphate + 2 H+ + NADH + AMP  (cytosol)
   Genes: CP102279_1_1523
Subsystem: NADPH repair (prokaryotes)

1. RXN-9787, EC 2.8.1.7
   L-Cysteine + a [ThiI sulfur-carrier protein]-L-cysteine -> L-Alanine + a ThiI persulfide  (cytosol)
   Genes: CP102279_1_1120 or CP102279_1_1576
2. RXN-9788, EC 2.8.1.7
   2 Reducedferredoxin + a ThiI persulfide + Adenylated-ThiS-Proteins -> AMP + 2 Oxidizedferredoxin + a [ThiI sulfur-carrier protein]-L-cysteine + C-terminal Gly-NH-CH(2)-C(O)SH residue  (cytosol)
   Genes: CP102279_1_1120 or CP102279_1_1576
Subsystem: [2Fe-2S] iron-sulfur cluster biosynthesis

1. RXN-9787, EC 2.8.1.7
   L-Cysteine + a [ThiI sulfur-carrier protein]-L-cysteine -> L-Alanine + a ThiI persulfide  (cytosol)
   Genes: CP102279_1_1120 or CP102279_1_1576
2. RXN-9788, EC 2.8.1.7
   2 Reducedferredoxin + a ThiI persulfide + Adenylated-ThiS-Proteins -> AMP + 2 Oxidizedferredoxin + a [ThiI sulfur-carrier protein]-L-cysteine + C-terminal Gly-NH-CH(2)-C(O)SH residue  (cytosol)
   Genes: CP102279_1_1120 or CP102279_1_1576
Subsystem: tRNA-uridine 2-thiolation and selenation (bacteria)

1. RXN-9787, EC 2.8.1.7
   L-Cysteine + a [ThiI sulfur-carrier protein]-L-cysteine -> L-Alanine + a ThiI persulfide  (cytosol)
   Genes: CP102279_1_1120 or CP102279_1_1576
2. RXN-9788, EC 2.8.1.7
   2 Reducedferredoxin + a ThiI persulfide + Adenylated-ThiS-Proteins -> AMP + 2 Oxidizedferredoxin + a [ThiI sulfur-carrier protein]-L-cysteine + C-terminal Gly-NH-CH(2)-C(O)SH residue  (cytosol)
   Genes: CP102279_1_1120 or CP102279_1_1576
Subsystem: bis(guanylyl molybdopterin) cofactor sulfurylation

1. RXN-9787, EC 2.8.1.7
   L-Cysteine + a [ThiI sulfur-carrier protein]-L-cysteine -> L-Alanine + a ThiI persulfide  (cytosol)
   Genes: CP102279_1_1120 or CP102279_1_1576
2. RXN-9788, EC 2.8.1.7
   2 Reducedferredoxin + a ThiI persulfide + Adenylated-ThiS-Proteins -> AMP + 2 Oxidizedferredoxin + a [ThiI sulfur-carrier protein]-L-cysteine + C-terminal Gly-NH-CH(2)-C(O)SH residue  (cytosol)
   Genes: CP102279_1_1120 or CP102279_1_1576
Subsystem: cytidylyl molybdenum cofactor sulfurylation

1. RXN-9787, EC 2.8.1.7
   L-Cysteine + a [ThiI sulfur-carrier protein]-L-cysteine -> L-Alanine + a ThiI persulfide  (cytosol)
   Genes: CP102279_1_1120 or CP102279_1_1576
2. RXN-9788, EC 2.8.1.7
   2 Reducedferredoxin + a ThiI persulfide + Adenylated-ThiS-Proteins -> AMP + 2 Oxidizedferredoxin + a [ThiI sulfur-carrier protein]-L-cysteine + C-terminal Gly-NH-CH(2)-C(O)SH residue  (cytosol)
   Genes: CP102279_1_1120 or CP102279_1_1576
Subsystem: L-alanine biosynthesis III

1. choline trimethylamine-lyase (acetaldehyde-forming), EC 4.3.99.4
   Choline -> Acetaldehyde + (CH3)3N  (cytosol)
   Genes: CP102279_1_114
Subsystem: choline degradation III

1. 5-hydroxybenzimidazole synthase, EC 4.1.99.23
   NADH + S-Adenosyl-L-methionine + AIR -> Phosphate + H+ + NH3 + NAD + Formate + L-Methionine + 5'-Deoxyadenosine + 5-hydroxybenzimidazole  (cytosol)
   Genes: CP102279_1_1337
Subsystem: 5,6-dimethylbenzimidazole biosynthesis II (anaerobic)

1. 5-hydroxybenzimidazole synthase, EC 4.1.99.23
   NADH + S-Adenosyl-L-methionine + AIR -> Phosphate + H+ + NH3 + NAD + Formate + L-Methionine + 5'-Deoxyadenosine + 5-hydroxybenzimidazole  (cytosol)
   Genes: CP102279_1_1337
Subsystem: PWY-8095

1. 5-hydroxybenzimidazole synthase, EC 4.1.99.23
   NADH + S-Adenosyl-L-methionine + AIR -> Phosphate + H+ + NH3 + NAD + Formate + L-Methionine + 5'-Deoxyadenosine + 5-hydroxybenzimidazole  (cytosol)
   Genes: CP102279_1_1337
Subsystem: PWY-8096

1. 5-hydroxybenzimidazole synthase, EC 4.1.99.23
   NADH + S-Adenosyl-L-methionine + AIR -> Phosphate + H+ + NH3 + NAD + Formate + L-Methionine + 5'-Deoxyadenosine + 5-hydroxybenzimidazole  (cytosol)
   Genes: CP102279_1_1337
Subsystem: PWY-8097

1. 2-iminopropanoate deaminase, EC 3.5.99.10
   H2O + 2-iminiopropanoate -> Pyruvate + NH3  (cytosol)
Subsystem: PWY-8431

1. 2-iminopropanoate deaminase, EC 3.5.99.10
   H2O + 2-iminiopropanoate -> Pyruvate + NH3  (cytosol)
Subsystem: D-serine degradation

1. 2-iminopropanoate deaminase, EC 3.5.99.10
   H2O + 2-iminiopropanoate -> Pyruvate + NH3  (cytosol)
Subsystem: L-tryptophan degradation II (via pyruvate)

1. Coupled NADP reduction via ferredoxin and NADH (Nfn), EC 1.6.1.4
   H+ + NADH + 2 NADP + 2 Reducedferredoxin -> NAD + 2 NADPH + 2 Oxidizedferredoxin  (cytosol)
   Genes: CP102279_1_1513
Subsystem: NADP-RED-FD-NADH

1. Na(+)-translocating ferredoxin:NAD(+) oxidoreductase complex
   H+ [cytosol] + NAD [cytosol] + 2 Na+ [cytosol] + 2 Reducedferredoxin [cytosol] -> NADH [cytosol] + 2 Na+ [extracellular space] + 2 Oxidizedferredoxin [cytosol]
   Genes: CP102279_1_1384 and CP102279_1_1385 and CP102279_1_1388 and CP102279_1_1389
Subsystem: NA-TRANSLOCATING-RNF

1. Indoleacetate decarboxylase, EC 4.1.1.115
   H+ + Indoleacetate -> CO2 + Skatole  (cytosol)
   Genes: CP102279_1_114
Subsystem: SKATOLE-PWY-GS